De Novo Triacylglycerol Biosynthesis TG(18:1(9Z)/18:3(6Z,9Z,12Z)/22:2(13Z,16Z)) (SMP0066429, PW067439)

Organism: Mus musculus
Category: Metabolic
Propagated by homology from PW023263

Description:
A triglyceride (TG, triacylglycerol, TAG, or triacylglyceride) is an ester derived from glycerol and three fatty acids. Triglycerides are the main constituents of body fat in humans and other animals, as well as vegetable fat. They are also present in the blood to enable the bidirectional transference of adipose fat and blood glucose from the liver, and are a major component of human skin oils (Wikipedia). De novo biosynthesis of triglycerides is also known as the phosphatidic acid pathway, and it is mainly associated with the liver and adipose tissue. All membrane-localized enzymes are coloured dark green in the image. First, dihydroxyacetone phosphate (or glycerone phosphate) from glycolysis is used by the cytosolic enzyme glycerol-3-phosphate dehydrogenase [NAD(+)] to synthesize sn-glycerol 3-phosphate. Second, the mitochondrial outer membrane enzyme glycerol-3-phosphate acyltransferase esterifies an acyl-group to the sn-1 position of sn-glycerol 3-phosphate to form 1-acyl-sn-glycerol 3-phosphate (lysophosphatidic acid or LPA). The next three steps are localized to the endoplasmic reticulum membrane. The enzyme 1-acyl-sn-glycerol-3-phosphate acyltransferase converts LPA into phosphatidic acid (1,2-diacyl-sn-glycerol 3-phosphate) by esterifying an acyl-group to the sn-2 position of the glycerol backbone. Next, magnesium-dependent phosphatidate phosphatase catalyzes the conversion of phosphatidic acid into diacylglycerol. Last, the enzyme diacylglycerol O-acyltransferase synthesizes triacylglycerol from diacylglycerol and a fatty acyl-CoA.

Proteins:
Diacylglycerol O-acyltransferase 1 (Dgat1, Q9Z2A7); Glycerol-3-phosphate acyltransferase 1, mitochondrial (Gpam, Q61586); Phosphatidate phosphatase LPIN1 (Lpin1, Q91ZP3); 1-acyl-sn-glycerol-3-phosphate acyltransferase beta (Agpat2, Q8K3K7); Glycerol-3-phosphate dehydrogenase [NAD(+)], cytoplasmic (Gpd1, P13707)

Metabolites:
Coenzyme A; DG(18:1(9Z)/18:3(6Z,9Z,12Z)/0:0); Dihydroxyacetone phosphate; Docosadienoyl-CoA; Glycerol 3-phosphate; Hydrogen Ion; LPA(18:1(9Z)/0:0); NAD; NADH; Oleoyl-CoA; PA(18:1(9Z)/18:3(6Z,9Z,12Z)); Phosphate; TG(18:1(9Z)/18:3(6Z,9Z,12Z)/22:2(13Z,16Z)); Water; gamma-Linolenoyl-CoA

Steps:
1. NADH + Dihydroxyacetone phosphate + Hydrogen Ion => NAD + Glycerol 3-phosphate; catalysed by Glycerol-3-phosphate dehydrogenase [NAD(+)], cytoplasmic (Gpd1)
2. Oleoyl-CoA + Glycerol 3-phosphate => Coenzyme A + LPA(18:1(9Z)/0:0); catalysed by Glycerol-3-phosphate acyltransferase 1, mitochondrial (Gpam)
3. Transport: LPA(18:1(9Z)/0:0) [Mitochondrial Outer Membrane] => LPA(18:1(9Z)/0:0) [Endoplasmic Reticulum Membrane]
4. LPA(18:1(9Z)/0:0) + gamma-Linolenoyl-CoA => Coenzyme A + PA(18:1(9Z)/18:3(6Z,9Z,12Z)); catalysed by 1-acyl-sn-glycerol-3-phosphate acyltransferase beta (Agpat2)
5. Water + PA(18:1(9Z)/18:3(6Z,9Z,12Z)) => DG(18:1(9Z)/18:3(6Z,9Z,12Z)/0:0) + Phosphate; catalysed by Phosphatidate phosphatase LPIN1 (Lpin1)
6. DG(18:1(9Z)/18:3(6Z,9Z,12Z)/0:0) + Docosadienoyl-CoA => Coenzyme A + TG(18:1(9Z)/18:3(6Z,9Z,12Z)/22:2(13Z,16Z)); catalysed by Diacylglycerol O-acyltransferase 1 (Dgat1)

Linked pathways:
Glycolysis via Dihydroxyacetone phosphate

References:
PMID 8944226